AGORA2 Acinetobacter calcoaceticus TG19585: Arginine and proline metabolism
Organism: Acinetobacter calcoaceticus TG19585
40 reactions and 70 genes.

- cis-4-Hydroxy-D-proline + O2 => 1-Pyrroline-4-hydroxy-2-carboxylate + Hydrogen peroxide + H+ in the cytosol. cis-4-Hydroxy-D-proline:oxygen oxidoreductase (deaminating) (EC 1.4.3.3), encoded by WP_017388671.1. MetaNetX MNXR5468.
- 1-Pyrroline-4-hydroxy-2-carboxylate + H2O + H+ <=> 2,5-Dioxopentanoate + Ammonium in the cytosol. 1-Pyrroline-4-hydroxy-2-carboxylate aminohydrolase (decyclizing) (EC 3.5.4.22), encoded by B789_RS0101130 or WP_026057214.1. MetaNetX MNXR93752.
- 5-Deoxyadenosine + H2O => 5-deoxyribose + Adenine in the cytosol. 5-deoxyadenosine nuclosidase, no gene assigned.
- N-acetyl-L-glutamate(2-) + ATP => N-acetyl-L-gamma-glutamyl phosphate(3-) + ADP in the cytosol. acetylglutamate kinase (EC 2.7.2.8), encoded by 1221293.3.48_19_1.peg. MetaNetX MNXR382.
- N(2)-acetyl-L-ornithine + 2-Oxoglutarate <=> 2-acetamido-5-oxopentanoate + L-glutamate in the cytosol. acetylornithine transaminase (EC 2.6.1.11), encoded by 1221293.3.992_7.peg. MetaNetX MNXR30610.
- ATP + L-glutamate => ADP + L-Glutamate 5-phosphate in the cytosol. glutamate 5-kinase (EC 2.7.2.11), encoded by 1221293.3.404.peg. MetaNetX MNXR32778.
- L-Glutamate 5-phosphate + H+ + NADPH <=> L-Glutamate 5-semialdehyde + NADP+ + phosphate in the cytosol. Glutamate-5-semialdehyde dehydrogenase, reversible (EC 1.2.1.41), encoded by 1221293.3.1280.peg. MetaNetX MNXR2454.
- 2-Oxocarboxylate + Ornithine <=> L-Glutamate 5-semialdehyde + H+ + L-2-Amino acid in the cytosol. L-Ornithine:2-oxo-acid aminotransferase, encoded by WP_026057196.1.
- 2-Oxoglutarate + Ornithine <=> 3,4-Dihydro-2H-Pyrrole-2-carboxylate + L-glutamate + H2O + H+ in the cytosol. L-ornithine:2-oxoglutarate aminotransferase, encoded by WP_026057196.1.
- S-Adenosyl-L-methionine + H+ => S-Adenosylmethioninamine + CO2 in the cytosol. Adenosylmethionine Decarboxylase (EC 4.1.1.50), no gene assigned. Rhea 15984; KEGG R00178; MetaNetX MNXR95455.
- 4-Aminobutanoate + L-arginine <=> 4-Guanidinobutanoate + Ornithine in the cytosol. L-Arginine:glycine amidinotransferase, encoded by B789_RS0104425 or WP_013197424.1.
- Ornithine => Ammonium + L-proline in the cytosol. ornithine cyclodeaminase (EC 4.3.1.12), encoded by 1221293.3.490.peg or 1221293.3.891.peg. MetaNetX MNXR83536.
- NADP+ + L-proline <=> 1-Pyrroline-5-carboxylate + 2 H+ + NADPH in the cytosol. L-ProlineNADP+ 5-oxidoreductase (EC 1.5.1.2), encoded by B789_RS0112140 or B789_RS0106080 or WP_003655064.1 or WP_003652597.1. MetaNetX MNXR7299.
- NAD+ + L-proline => 1-Pyrroline-5-carboxylate + 2 H+ + NADH in the cytosol. L-ProlineNAD+ 5-Oxidoreductase (EC 1.5.1.2, 1.5.99.8), encoded by WP_003652597.1 or B789_RS0112140 or WP_003655064.1 or B789_RS0106080. Rhea 14108; KEGG R01248; MetaNetX MNXR102303.
- FAD + L-proline => 1-Pyrroline-5-carboxylate + FADH2 + H+ in the cytosol. Proline Dehydrogenase (EC 1.5.-.-, 1.5.99.8), encoded by B789_RS0115310. KEGG R10507; MetaNetX MNXR103187.
- 2-Oxoglutarate + Ornithine => L-Glutamate 5-semialdehyde + L-glutamate in the cytosol. ornithine transaminase (EC 2.6.1.13), encoded by WP_026057196.1. MetaNetX MNXR32050.
- L-arginine + H2O => L-citrulline + Ammonium in the cytosol. Arginine deiminase (EC 3.5.3.6), no gene assigned. MetaNetX MNXR81722.
- L-arginine <=> D-arginine in the cytosol. Arginine racemase, encoded by B789_RS0107620 or B789_RS0118020.
- L-arginine + Succinyl-CoA => CoA + H+ + N2-Succinyl-L-arginine in the cytosol. Arginine succinyltransferase (EC 2.3.1.109), encoded by WP_005038390.1 or B789_RS0107920 or B789_RS0110065 or WP_017388802.1. MetaNetX MNXR879.
- 2 H2O + 2 H+ + N2-Succinyl-L-arginine => CO2 + 2 Ammonium + N2-Succinyl-L-ornithine in the cytosol. Succinylarginine dihydrolase (EC 2.6.1.69), encoded by B789_RS0107910 or WP_017388535.1. MetaNetX MNXR84149.
- 2-Oxoglutarate + N2-Succinyl-L-ornithine => L-glutamate + N2-Succinyl-L-glutamate 5-semialdehyde in the cytosol. Succinylornithine transaminase (EC 2.6.1.81), encoded by B789_RS0107925 or B789_RS0110060. MetaNetX MNXR32423.
- H2O + NAD+ + N2-Succinyl-L-glutamate 5-semialdehyde => 2 H+ + NADH + N2-Succinyl-L-glutamate in the cytosol. Succinylglutamic semialdehyde dehydrogenase (EC 1.2.1.71), encoded by B789_RS0107915. MetaNetX MNXR4831.
- H2O + N2-Succinyl-L-glutamate => L-glutamate + Succinate in the cytosol. Succinylglutamate desuccinylase (EC 3.5.1.96), encoded by (WP_017388534.1 or B789_RS0107905) or (B789_RS0107905 or WP_017388534.1). MetaNetX MNXR32394.
- ATP + CO2 + Ammonium <=> ADP + Carbamoyl phosphate + 2 H+ in the cytosol. Carbamate kinase (EC 2.7.2.2), no gene assigned. MetaNetX MNXR81878.
- N(2)-acetyl-L-ornithine + Carbamoyl phosphate => N-Acetyl-L-citrulline + phosphate in the cytosol. N-acetylornithine carbamoyltransferase (EC 2.1.3.9), encoded by WP_017389478.1 or B789_RS0115270. MetaNetX MNXR8742.
- creatinine + H2O + H+ <=> N-Methylhydantoin + Ammonium in the cytosol. Creatinine iminohydrolase, encoded by B789_RS0111130 or B789_RS0107770 or WP_003653698.1.
- 1,5-Diaminopentane + H2O + O2 => 5-Aminopentanal + Hydrogen peroxide + Ammonium in the cytosol. Diamine oxidase, encoded by DY143_RS17725.
- 2-Oxoglutarate + erythro-4-hydroxy-L-glutamate(1-) => 4-hydroxy-2-oxoglutarate(2-) + L-glutamate in the cytosol. L-Erythro-4-Hydroxyglutamate:2-Oxoglutarate Aminotransferase (EC 2.6.1.1), encoded by B789_RS0110890 or B789_RS0111225 or B789_RS0101165 or B789_RS0114265 or B789_RS0114960 or B789_RS0114725 or B789_RS0104280 or B789_RS0102115 or WP_017387882.1. MetaNetX MNXR33771.
- 4-hydroxy-2-oxoglutarate(2-) <=> glyoxylate + Pyruvate in the cytosol. 2-dehydro-3-deoxy-phosphogluconate aldolase (EC 4.1.2.14), encoded by (B789_RS0106685 and B789_RS0106685) or B789_RS0106685. MetaNetX MNXR1487.
- gamma-glutamyl-gamma-butyraldehyde + H2O + NADP+ <=> gamma-glutamyl-gamma aminobutyric acid + 2 H+ + NADPH in the cytosol. gamma-glutamyl-gamma aminobutyric acid dehydrogenase (EC 1.2.1.-), encoded by WP_017388437.1 or B789_RS0106985. MetaNetX MNXR2598.
- gamma-glutamyl-gamma-butyraldehyde + H2O + NAD+ <=> gamma-glutamyl-gamma aminobutyric acid + 2 H+ + NADH in the cytosol. Gamma-glutamyl-gamma aminobutyric acid dehydrogenase, NAD (EC 1.2.1.-), encoded by B789_RS0106985 or WP_017388437.1. MetaNetX MNXR85589.
- ATP + Reduced glutathione + Spermidine => ADP + Glutathionylspermidine + H+ + phosphate in the cytosol. Glutathionylspermidine synthetase (EC 6.3.1.8), encoded by WP_017387704.1. MetaNetX MNXR2823.
- S-Adenosyl-L-methionine + [Myeline basic protein] L-arginine <=> S-Adenosyl-L-homocysteine + H+ + [Myeline basic protein] N(omega)-methyl-L-arginine in the cytosol. S-Adenosyl-L-methionine:[myelin-basic-protein]-arginine N-omega methyltransferase, encoded by WP_017388733.1.
- H2O + N-methylputrescinium(2+) + O2 => 4-Methylaminobutanal + Hydrogen peroxide + Ammonium in the cytosol. N-Methylputrescine Hydrolase, encoded by DY143_RS17725.
- 5-Methylthioadenosine + H2O => 5-Methylthio-D-ribose + Adenine in the cytosol. methylthioadenosine nucleosidase (EC 3.2.2.16), encoded by (B789_RS0110490 or B789_RS0113770) and (B789_RS0113770 or B789_RS0110490). MetaNetX MNXR3638.
- trans-4-hydroxy-L-proline + FAD <=> L-1-Pyrroline-3-hydroxy-5-carboxylate + FADH2 + H+ in the cytosol. Proline dehydrogenase (trans-4-Hydroxy-L-proline) (EC 1.5.99.8), encoded by B789_RS0115310. MetaNetX MNXR85051.
- Putrescine + Spermidine <=> trimethylenediaminium + Homospermidine in the cytosol. Spermidine:putrescine 4-aminobutyltransferase, encoded by WP_017388593.1.
- ATP + Bicarbonate + Urea => ADP + Allophanate + H+ + phosphate in the cytosol. Urea:carbon-dioxide ligase (ADP-forming), irreversible, encoded by B789_RS0114040 or WP_017389308.1 or WP_017389307.1.
- Allophanate + H2O + 3 H+ => 2 CO2 + 2 Ammonium in the cytosol. allophanate hydrolase (EC 3.5.1.54), encoded by (B789_RS0114065 or WP_017389312.1 or WP_017389296.1) or (B789_RS0113970 and B789_RS0113970). MetaNetX MNXR81667.
- H2O + 2 H+ + Urea => CO2 + 2 Ammonium in the cytosol. urease (EC 3.5.1.5), encoded by (B789_RS0109705 and B789_RS0109695 and B789_RS0109700) or ((B789_RS0109720 or ureG) and (WP_003653013.1 or B789_RS0109710) and (DY143_RS03205 or B789_RS0109690) and B789_RS0109715). MetaNetX MNXR84402.

Genes: B789_RS0101130, WP_026057214.1, WP_017388671.1, 1221293.3.48_19_1.peg, WP_017389478.1, B789_RS0115270, 1221293.3.992_7.peg, B789_RS0114065, WP_017389312.1, WP_017389296.1, B789_RS0113970, B789_RS0104425, WP_013197424.1, B789_RS0107620, B789_RS0118020, WP_005038390.1, B789_RS0107920, B789_RS0110065, WP_017388802.1, B789_RS0111130, B789_RS0107770, WP_003653698.1, DY143_RS17725, B789_RS0106685, B789_RS0110890, B789_RS0111225, B789_RS0101165, B789_RS0114265, B789_RS0114960, B789_RS0114725, B789_RS0104280, B789_RS0102115, WP_017387882.1, 1221293.3.1280.peg, WP_017388437.1, B789_RS0106985, 1221293.3.404.peg, WP_017387704.1, WP_017388733.1, B789_RS0110490, B789_RS0113770, WP_026057196.1, 1221293.3.490.peg, 1221293.3.891.peg, B789_RS0112140, B789_RS0106080, WP_003655064.1, WP_003652597.1, B789_RS0115310, WP_017388593.1, B789_RS0107910, WP_017388535.1, WP_017388534.1, B789_RS0107905, B789_RS0107915, B789_RS0107925, B789_RS0110060, B789_RS0114040, WP_017389308.1, WP_017389307.1, B789_RS0109705, B789_RS0109695, B789_RS0109700, B789_RS0109720, ureG, WP_003653013.1, B789_RS0109710, DY143_RS03205, B789_RS0109690, B789_RS0109715